Carbon fixation in photosynthetic organisms in Thermobispora bispora (strain ATCC 19993 / DSM 43833 / CBS 139.67 / JCM 10125 / NBRC 14880 / R51)
Subsystem of Path2Models BMID000000141770, a genome-scale metabolic model of Thermobispora bispora (strain ATCC 19993 / DSM 43833 / CBS 139.67 / JCM 10125 / NBRC 14880 / R51). It holds 22 reactions and 34 genes.
The model assigns no subsystems; reactions are grouped by the KEGG pathway of their KEGG reaction, so a group may be only a fragment of its pathway. Arrows are two-way because the pipeline did not curate directions.

1. D-fructose-1,6-bisphosphate D-glyceraldehyde-3-phosphate-lyase (glycerone-phosphate-forming) (MNXR2184_i), EC 4.1.2.13
   D-fructofuranose 1,6-bisphosphate(4-) ⇌ D-glyceraldehyde 3-phosphate + glycerone phosphate  (intracellular)
   Genes: Tbis_0178 or MetaCyc_GHSI_184_MONOMER

2. D-glyceraldehyde-3-phosphate:NAD+ oxidoreductase (phosphorylating) (MNXR2549_i), EC 1.2.1.12, 1.2.1.13, 1.2.1.59
   H(+) + NADH(2-) + 3-phosphonato-D-glyceroyl phosphate(4-) ⇌ D-glyceraldehyde 3-phosphate + NAD(+) + phosphate  (intracellular)
   Genes: Tbis_1993 or MetaCyc_GHSI_2018_MONOMER

3. D-glyceraldehyde-3-phosphate aldose-ketose-isomerase (MNXR5115_i), EC 5.3.1.1
   glycerone phosphate ⇌ D-glyceraldehyde 3-phosphate  (intracellular)
   Genes: Tbis_1991 or MetaCyc_GHSI_2016_MONOMER

4. Sedoheptulose-7-phosphate:D-glyceraldehyde-3-phosphate glycolaldehyde transferase (MNXR56324_i), EC 2.2.1.1
   sedoheptulose 7-phosphate(2-) + D-glyceraldehyde 3-phosphate ⇌ D-xylulose 5-phosphate(2-) + D-ribose 5-phosphate  (intracellular)
   Genes: Tbis_1980 or MetaCyc_GHSI_1775_MONOMER or MetaCyc_GHSI_2005_MONOMER or MetaCyc_GHSI_2189_MONOMER or MetaCyc_GHSI_3388_MONOMER

5. D-ribose-5-phosphate aldose-ketose-isomerase (MNXR55894_i), EC 5.3.1.20, 5.3.1.6
   D-ribulose 5-phosphate(2-) ⇌ D-ribose 5-phosphate  (intracellular)
   Genes: Tbis_2531 or MetaCyc_GHSI_2571_MONOMER

6. D-Ribulose-5-phosphate 3-epimerase (MNXR4653_i), EC 5.1.3.1
   D-xylulose 5-phosphate(2-) ⇌ D-ribulose 5-phosphate(2-)  (intracellular)
   Genes: Tbis_1370 or MetaCyc_GHSI_1393_MONOMER

7. D-Fructose 6-phosphate:D-glyceraldehyde-3-phosphate glycolaldehyde transferase (MNXR35646_i), EC 2.2.1.1
   D-xylulose 5-phosphate(2-) + D-erythrose 4-phosphate(2-) ⇌ D-glyceraldehyde 3-phosphate + beta-D-fructofuranose 6-phosphate(2-)  (intracellular)
   Genes: Tbis_1980 or MetaCyc_GHSI_1775_MONOMER or MetaCyc_GHSI_2005_MONOMER or MetaCyc_GHSI_2189_MONOMER or MetaCyc_GHSI_3388_MONOMER

8. D-Xylulose 5-phosphate D-glyceraldehyde-3-phosphate-lyase (adding phosphate; acetyl-phosphate-forming) (MNXR5894_i), EC 4.1.2.22, 4.1.2.9
   H2O + acetyl phosphate(2-) + D-glyceraldehyde 3-phosphate ⇌ D-xylulose 5-phosphate(2-) + phosphate  (intracellular)
   Genes: Tbis_3504 or MetaCyc_GHSI_3567_MONOMER

9. D-glyceraldehyde-3-phosphate:NADP+ oxidoreductase (phosphorylating) (MNXR2550_i), EC 1.2.1.13, 1.2.1.59
   H(+) + 3-phosphonato-D-glyceroyl phosphate(4-) + NADPH ⇌ NADP(+) + D-glyceraldehyde 3-phosphate + phosphate  (intracellular)
   Genes: Tbis_1993

10. (S)-malate:NADP+ oxidoreductase (MNXR3468_i), EC 1.1.1.299, 1.1.1.82
   H(+) + oxaloacetate + NADPH ⇌ NADP(+) + (S)-malate  (intracellular)
   Genes: Tbis_2659 or MetaCyc_GHSI_2700_MONOMER

11. (S)-malate:NAD+ oxidoreductase (MNXR3464_i), EC 1.1.1.299, 1.1.1.37, 1.1.1.38
   H(+) + NADH(2-) + oxaloacetate ⇌ NAD(+) + (S)-malate  (intracellular)
   Genes: Tbis_2659

12. (S)-malate:NAD+ oxidoreductase (decarboxylating) (MNXR3470_i), EC 1.1.1.38, 1.1.1.39, 1.1.1.40, 4.1.1.3
   NAD(+) + (S)-malate ⇌ NADH(2-) + CO(2) + pyruvate  (intracellular)
   Genes: Tbis_0923 or Tbis_2900 or MetaCyc_GHSI_2700_MONOMER or MetaCyc_GHSI_940_MONOMER or MetaCyc_GHSI_2947_MONOMER

13. phosphate:oxaloacetate carboxy-lyase (adding phosphate;phosphoenolpyruvate-forming) (MNXR4381_i), EC 4.1.1.31
   H(+) + oxaloacetate + phosphate ⇌ CO(2) + H2O + phosphoenolpyruvate  (intracellular)
   Genes: Tbis_0701 or Tbis_3094

14. ATP:oxaloacetate carboxy-lyase (transphosphorylating;phosphoenolpyruvate-forming) (MNXR4383_i), EC 4.1.1.49
   CO(2) + ADP + phosphoenolpyruvate ⇌ ATP + oxaloacetate  (intracellular)
   Genes: Tbis_0701 or Tbis_3094

15. L-Aspartate:2-oxoglutarate aminotransferase (MNXR32641_i), EC 2.6.1.1
   oxaloacetate + L-glutamate ⇌ 2-oxoglutarate + L-aspartate(1-)  (intracellular)
   Genes: Tbis_2568

16. L-Alanine:2-oxoglutarate aminotransferase (MNXR32635_i), EC 2.6.1.2
   pyruvate + L-glutamate ⇌ 2-oxoglutarate + L-alanine zwitterion  (intracellular)
   Genes: Tbis_0822 or Tbis_2568

17. (S)-Malate:NADP+ oxidoreductase(oxaloacetate-decarboxylating) (MNXR3471_i), EC 1.1.1.38, 1.1.1.39, 1.1.1.40, 4.1.1.3
   CO(2) + pyruvate + NADPH ⇌ NADP(+) + (S)-malate  (intracellular)
   Genes: MetaCyc_GHSI_2700_MONOMER

18. ATP:pyruvate,phosphate phosphotransferase (MNXR4389_i), EC 2.7.9.1
   pyruvate + ATP + phosphate ⇌ H(+) + diphosphate(3-) + AMP + phosphoenolpyruvate  (intracellular)
   Genes: Tbis_1184 or MetaCyc_GHSI_1205_MONOMER

19. D-Fructose-1,6-bisphosphate 1-phosphohydrolase (MNXR39683_i), EC 3.1.3.11
   H2O + D-fructofuranose 1,6-bisphosphate(4-) ⇌ beta-D-fructofuranose 6-phosphate(2-) + phosphate  (intracellular)
   Genes: Tbis_3072 or Tbis_1326 or MetaCyc_GHSI_3122_MONOMER

20. D-fructose-6-phosphate D-erythrose-4-phosphate-lyase (adding phosphate; acetyl-phosphate-forming) (MNXR37112_i), EC 4.1.2.22, 4.1.2.9
   H2O + D-erythrose 4-phosphate(2-) + acetyl phosphate(2-) ⇌ beta-D-fructofuranose 6-phosphate(2-) + phosphate  (intracellular)
   Genes: MetaCyc_GHSI_3567_MONOMER

21. Sedoheptulose 1,7-bisphosphate D-glyceraldehyde-3-phosphate-lyase (MNXR2186_i), EC 4.1.2.-, 4.1.2.13
   D-erythrose 4-phosphate(2-) + glycerone phosphate ⇌ sedoheptulose 1,7-bisphosphate(4-)  (intracellular)
   Genes: Tbis_0178

22. ATP:3-phospho-D-glycerate 1-phosphotransferase (MNXR4189_i), EC 2.7.2.3
   3-phosphonato-D-glyceroyl phosphate(4-) + ADP ⇌ 3-phospho-D-glycerate + ATP  (intracellular)
   Genes: Tbis_1992 or MetaCyc_GHSI_2017_MONOMER